One subsystem of Recon3D_consistent (saracardoso/Metabolic_Models), a genome-scale metabolic model of Homo sapiens: 3 reactions and 4 genes.
The model file names no subsystems; reactions are grouped by the subsystem or pathway that their identifiers have in BiGG, VMH, KEGG or MetaCyc, so a group may be only a fragment of its pathway.

1. HMR 7197
   L-Serine => Protein-linked serine residue (glycosaminoglycan attachment site) + H2O  (cytosol)

2. Beta-1, 3-Galactosyl-O-Glycosyl-Glycoprotein Beta-1, 6-N-Acetylglucosaminyltransferase
   Tn antigen g + UDP-N-acetyl-D-glucosamine => (GalNAc)1 (GlcNAc)1 (Ser/Thr)1 + UDP  (golgi apparatus)
   Genes: GCNT3 or GCNT4 or GCNT1

3. HMR 7181
   (GalNAc)1 (GlcNAc)1 (Ser/Thr)1 + UDPgalactose => (Gal)1 (GalNAc)1 (GlcNAc)1 (Ser/Thr)1 + UDP  (golgi apparatus)
   Genes: B4GALT5

Genes: GCNT3, GCNT4, GCNT1, B4GALT5

Subsystem: O-glycan metabolism